Fructose and mannose metabolism in Akkermansia muciniphila ATCC BAA-835
Subsystem of Akkermansia (TobyL98/RP2_gutFBA), a genome-scale metabolic model of Akkermansia muciniphila ATCC BAA-835. It holds 9 reactions and 9 genes.

1. D-Fructose 1-phosphate D-glyceraldehyde-3-phosphate-lyase (FBA2), EC 4.1.2.13
   D-Fructose 1-phosphate ⇌ D-Glyceraldehyde + Dihydroxyacetone phosphate  (cytosol)
   Genes: 349741.23.peg.847

2. L-fucose isomerase (FCI), EC 5.3.1.3
   L-fucose ⇌ L-fuculose  (cytosol)
   Genes: 349741.23.peg.2171

3. L-fuculokinase (FCLK), EC 2.7.1.51
   ATP + L-fuculose → proton + ADP + L-Fuculose 1-phosphate  (cytosol)
   Genes: 349741.23.peg.2169

4. GDP-L-fucose synthase (GFUCS), EC 1.1.1.271
   proton + Nicotinamide adenine dinucleotide phosphate - reduced + GDP-4-dehydro-6-deoxy-alpha-D-mannose(2-) → Nicotinamide adenine dinucleotide phosphate + GDP-L-fucose(2-)  (cytosol)
   Genes: 349741.23.peg.1472

5. mannose-1-phosphate guanylyltransferase (GDP) (MAN1PT2), EC 2.7.7.22
   proton + GDP + D-Mannose 1-phosphate → hydrogenphosphate + GDP-alpha-D-mannose(2-)  (cytosol)
   Genes: 349741.23.peg.1406

6. phosphomannomutase (PMANM), EC 5.4.2.8
   D-Mannose 1-phosphate ⇌ D-Mannose 6-phosphate  (cytosol)
   Genes: 349741.23.peg.191

7. mannose-6-phosphate isomerase (MAN6PI), EC 5.3.1.8
   D-Mannose 6-phosphate ⇌ D-Fructose 6-phosphate  (cytosol)
   Genes: 349741.23.peg.1469

8. D-sorbitol dehydrogenase (D-fructose producing) (SBTD_D2), EC 1.1.1.14, 1.1.1.15
   Nicotinamide adenine dinucleotide + D-glucitol → proton + Nicotinamide adenine dinucleotide - reduced + D-Fructose  (cytosol)
   Genes: 349741.23.peg.2519

9. hexokinase (D-fructose:ATP) (HEX7), EC 2.7.1.1, 2.7.1.4
   ATP + D-Fructose → proton + ADP + D-Fructose 6-phosphate  (cytosol)
   Genes: 349741.23.peg.94

Genes: 349741.23.peg.847, 349741.23.peg.2171, 349741.23.peg.2169, 349741.23.peg.1472, 349741.23.peg.94, 349741.23.peg.1406, 349741.23.peg.1469, 349741.23.peg.191, 349741.23.peg.2519